glycolate and glyoxylate degradation II in an organism or community that the file does not name
Subsystem of Oscillatoria-nigro-viridis (paromita98/RECONSTRUCTION-OF-GENOME-SCALE-METABOLIC-MODEL), a genome-scale metabolic model of an organism or community that the file does not name. It holds 3 reactions and 2 genes.

reaction | equation | compartment | EC | gene rule | PMID
rxn08655_c0: Glycolate oxidase | Glycolate + Ubiquinone-8 => Glyoxalate + Ubiquinol-8 | cytosol | 1.1.99.14 | NC_019729_1_5627731_5629074 and NC_019729_1_765682_764438 | -
rxn11933_c0: Glycolate:(FAD) 2-oxidoreductase | H+ + FAD + Glycolate => Glyoxalate + FADH2 | cytosol | 1.1.99.14 | NC_019729_1_5627731_5629074 and NC_019729_1_765682_764438 | -
rxn34300_c0: Glycolate dehydrogenase (NAD) | NAD + Glycolate => H+ + Glyoxalate + NADH | cytosol | 1.1.99.14 | NC_019729_1_5627731_5629074 and NC_019729_1_765682_764438 | -

Genes: NC_019729_1_5627731_5629074, NC_019729_1_765682_764438